bin28.fa_assembly.RAST.mdl (vicru93/Community-scale-metabolic-modelling-in-AD): Propanoate metabolism
Organism: an organism or community that the file does not name
3 reactions and 7 genes.
The model file names no subsystems; reactions are grouped by the subsystem or pathway that their identifiers have in BiGG, VMH, KEGG or MetaCyc, so a group may be only a fragment of its pathway.

- H+ + D-methylmalonyl-CoA → CO2 + Propionyl-CoA in the cytosol. (S)-methylmalonyl-CoA carboxy-lyase (propanoyl-CoA-forming) (EC 4.1.1.41, 7.2.4.3, 4.1.1.94), encoded by bin28.fa_assembly.RAST.CDS.1561.
- Acetate + Acetoacetyl-CoA → Acetyl-CoA + Acetoacetate in the cytosol. Acetoacetyl-CoA:acetate CoA-transferase (EC 2.8.3.-, 2.8.3.8), encoded by bin28.fa_assembly.RAST.CDS.442_mRNA and bin28.fa_assembly.RAST.CDS.442 and bin28.fa_assembly.RAST.CDS.443_mRNA and bin28.fa_assembly.RAST.CDS.443.
- CoA + 2-Oxobutyrate + 2 Oxidizedferredoxin → CO2 + H+ + Propionyl-CoA + 2 Reducedferredoxin in the cytosol. 2-oxobutanoate:ferredoxin 2-oxidoreductase (CoA-propanoylating) (EC 1.2.7.2, 1.2.7.1), encoded by bin28.fa_assembly.RAST.CDS.43 and bin28.fa_assembly.RAST.CDS.43_mRNA.